Organism: Homo sapiens
Category: Metabolite Pathway / Metabolic

## Reactions
1. NADH + Dihydroxyacetone phosphate + Hydrogen Ion => NAD + Glycerol 3-phosphate; catalysed by Glycerol-3-phosphate dehydrogenase [NAD(+)], cytoplasmic (GPD1)
2. Meadoyl-CoA + Glycerol 3-phosphate => Coenzyme A + LPA(20:3(5Z,8Z,11Z)/0:0); catalysed by Glycerol-3-phosphate acyltransferase 1, mitochondrial (GPAM)
3. gamma-Linolenoyl-CoA + LPA(20:3(5Z,8Z,11Z)/0:0) => Coenzyme A + PA(20:3(5Z,8Z,11Z)/18:3(6Z,9Z,12Z)); catalysed by 1-acyl-sn-glycerol-3-phosphate acyltransferase alpha (AGPAT1)
4. Water + PA(20:3(5Z,8Z,11Z)/18:3(6Z,9Z,12Z)) => Phosphate + DG(20:3(5Z,8Z,11Z)/18:3(6Z,9Z,12Z)/0:0); catalysed by Phosphatidate phosphatase LPIN1 (LPIN1)
5. Stearidonoyl-CoA + DG(20:3(5Z,8Z,11Z)/18:3(6Z,9Z,12Z)/0:0) => Coenzyme A + TG(20:3(5Z,8Z,11Z)/18:3(6Z,9Z,12Z)/18:4(6Z,9Z,12Z,15Z)); catalysed by Diacylglycerol O-acyltransferase 1 (DGAT1)

## Linked pathways
Glycolysis via Dihydroxyacetone phosphate

## Proteins
Glycerol-3-phosphate acyltransferase 1, mitochondrial (GPAM, Q9HCL2); Glycerol-3-phosphate dehydrogenase [NAD(+)], cytoplasmic (GPD1, P21695); 1-acyl-sn-glycerol-3-phosphate acyltransferase alpha (AGPAT1, Q99943); Diacylglycerol O-acyltransferase 1 (DGAT1, O75907); Phosphatidate phosphatase LPIN1 (LPIN1, Q14693)

## Metabolites
Coenzyme A; DG(20:3(5Z,8Z,11Z)/18:3(6Z,9Z,12Z)/0:0); Dihydroxyacetone phosphate; Glycerol 3-phosphate; Hydrogen Ion; LPA(20:3(5Z,8Z,11Z)/0:0); Meadoyl-CoA; NAD; NADH; PA(20:3(5Z,8Z,11Z)/18:3(6Z,9Z,12Z)); Phosphate; Stearidonoyl-CoA; TG(20:3(5Z,8Z,11Z)/18:3(6Z,9Z,12Z)/18:4(6Z,9Z,12Z,15Z)); Water; gamma-Linolenoyl-CoA

## Summary
A triglyceride (TG, triacylglycerol, TAG, or triacylglyceride) is an ester derived from glycerol and three fatty acids. Triglycerides are the main constituents of body fat in humans and other animals, as well as vegetable fat. They are also present in the blood to enable the bidirectional transference of adipose fat and blood glucose from the liver, and are a major component of human skin oils. (Wikipedia) De novo biosynthesis of triglycerides is also known as the phosphatidic acid pathway, and it is mainly associated with the liver and adipose tissue. All membrane-localized enzymes are coloured dark green in the image. First, dihydroxyacetone phosphate (or glycerone phosphate) from glycolysis is used by the cytosolic enzyme glycerol-3-phosphate dehydrogenase [NAD(+)] to synthesize sn-glycerol 3-phosphate. Second, the mitochondrial outer membrane enzyme glycerol-3-phosphate acyltransferase esterifies an acyl-group to the sn-1 position of sn-glycerol 3-phosphate to form 1-acyl-sn-glycerol 3-phosphate (lysophosphatidic acid or LPA). The next three steps are localized to the endoplasmic reticulum membrane. The enzyme 1-acyl-sn-glycerol-3-phosphate acyltransferase converts LPA into phosphatidic acid (1,2-diacyl-sn-glycerol 3-phosphate) by esterifying an acyl-group to the sn-2 position of the glycerol backbone. Next, magnesium-dependent phosphatidate phosphatase catalyzes the conversion of phosphatidic acid into diacylglycerol. Last, the enzyme diacylglycerol O-acyltransferase synthesizes triacylglycerol from diacylglycerol and a fatty acyl-CoA.

## References
PMID 18238778, PMID 21873652, PMID 16214399, PMID 8944226, PMID 24549054, PMID 7772607, PMID 14702039, PMID 17974005

Pathway: De Novo Triacylglycerol Biosynthesis TG(20:3(5Z,8Z,11Z)/18:3(6Z,9Z,12Z)/18:4(6Z,9Z,12Z,15Z)) (SMP0023244, PW024119)